Path2Models BMID000000140876: Biotin metabolism
Organism: Amycolatopsis mediterranei S699
13 reactions and 23 genes.
The model assigns no subsystems; reactions are grouped by the KEGG pathway of their KEGG reaction, so a group may be only a fragment of its pathway. Arrows are two-way because the pipeline did not curate directions.

1. Biotinyl-5'-AMP:apo-[carboxylase] ligase (AMP-forming), EC 6.3.4.10, 6.3.4.11, 6.3.4.15, 6.3.4.9
   H(+) + AMP + Holo-[carboxylase] <-> biotinyl-5'-AMP + Apo-[carboxylase]  (intracellular)
   Genes: RAM_RS04930

2. biotin:CoA ligase (AMP-forming), EC 6.2.1.11, 6.3.4.10, 6.3.4.11, 6.3.4.15, 6.3.4.9
   H(+) + ATP + biotin <-> diphosphate(3-) + biotinyl-5'-AMP  (intracellular)
   Genes: RAM_RS04930

3. dethiobiotin:sulfur sulfurtransferase, EC 2.8.1.6
   2 H(+) + dethiobiotin(1-) + 2 S-adenosyl-L-methionine + 2 e(-) + a sulfur acceptor <-> biotin + 2 5'-deoxyadenosine + 2 L-methionine zwitterion  (intracellular)
   Genes: bioB

4. 7,8-Diaminononanoate:carbon-dioxide cyclo-ligase, EC 6.3.3.3
   3 H(+) + dethiobiotin(1-) + ADP + phosphate <-> 7,8-diaminononanoate cation + CO(2) + ATP  (intracellular)
   Genes: bioD

5. 6-Carboxyhexanoyl-CoA:L-alanine C-carboxyhexanoyltransferase (decarboxylating), EC 2.3.1.47
   H(+) + L-alanine zwitterion + pimeloyl-CoA(5-) <-> 8-amino-7-oxononanoic acid zwitterion + CoA + CO(2)  (intracellular)
   Genes: RAM_RS10370

6. S-Adenosyl-L-methionine:8-amino-7-oxononanoate aminotransferase, EC 2.6.1.62
   8-amino-7-oxononanoic acid zwitterion + S-adenosyl-L-methionine <-> 7,8-diaminononanoate cation + S-adenosyl-4-methylthio-2-oxobutanoate  (intracellular)
   Genes: RAM_RS11185

7. RXN-11484.c, EC 2.3.1.47
   8-amino-7-oxononanoic acid zwitterion + CO(2) + holo-[acyl-carrier protein] <-> Pimelyl-[acyl-carrier protein] + L-alanine zwitterion  (intracellular)
   Genes: RAM_RS10370

8. glutaryl-[acp]-methyl-ester:malonyl-[acyl-carrier protein] C-acyltransferase (decarboxylating), EC 2.3.1.179, 2.3.1.41
   CO(2) + holo-[acyl-carrier protein] + 3-Ketopimeloyl-[acp] methyl ester <-> carboxyacetyl-[acyl-carrier protein] + Glutaryl-[acp] methyl ester  (intracellular)
   Genes: RAM_RS10585 or RAM_RS17600 or RAM_RS20325

9. glutaryl-[acp]-methyl-ester:NADP+ oxidoreductase, EC 1.3.1.10
   H(+) + NADPH + Enoylglutaryl-[acp] methyl ester <-> NADP(+) + Glutaryl-[acp] methyl ester  (intracellular)
   Genes: fabI

10. 3-hydroxyglutaryl-[acp]-methyl-ester:NADP+ oxidoreductase, EC 1.1.1.100
   H(+) + NADPH + 3-Ketoglutaryl-[acp] methyl ester <-> NADP(+) + 3-Hydroxyglutaryl-[acp] methyl ester  (intracellular)
   Genes: RAM_RS01060 or RAM_RS06710 or RAM_RS11900 or RAM_RS12225 or RAM_RS15145 or fabG or RAM_RS17015 or fabG or fabG or RAM_RS26810 or RAM_RS27255 or RAM_RS27275 or RAM_RS28645 or RAM_RS37590 or RAM_RS41425 or RAM_RS46485

11. 3-hydroxypimeloyl-[acp]-methyl-ester:NADP+ oxidoreductase, EC 1.1.1.100
   H(+) + NADPH + 3-Ketopimeloyl-[acp] methyl ester <-> NADP(+) + 3-Hydroxypimeloyl-[acp] methyl ester  (intracellular)
   Genes: RAM_RS01060 or RAM_RS06710 or RAM_RS11900 or RAM_RS12225 or RAM_RS15145 or fabG or RAM_RS17015 or fabG or fabG or RAM_RS26810 or RAM_RS27255 or RAM_RS27275 or RAM_RS28645 or RAM_RS37590 or RAM_RS41425 or RAM_RS46485

12. pimelyl-[acyl-carrier protein]-methyl-ester:NADP+ oxidoreductase, EC 1.3.1.10
   H(+) + NADPH + Enoylpimeloyl-[acp] methyl ester <-> Pimelyl-[acyl-carrier protein] methyl ester + NADP(+)  (intracellular)
   Genes: fabI

13. malonyl-[acyl-carrier protein]-methyl-ester:malonyl-[acyl-carrier protein] C-acyltransferase, EC 2.3.1.179, 2.3.1.41
   CO(2) + holo-[acyl-carrier protein] + 3-Ketoglutaryl-[acp] methyl ester <-> carboxyacetyl-[acyl-carrier protein] + Malonyl-[acp] methyl ester  (intracellular)
   Genes: RAM_RS10585 or RAM_RS17600 or RAM_RS20325

Genes: RAM_RS04930, bioB, bioD, RAM_RS11185, RAM_RS10370, RAM_RS01060, RAM_RS06710, RAM_RS11900, RAM_RS12225, RAM_RS15145, fabG, RAM_RS17015, RAM_RS26810, RAM_RS27255, RAM_RS27275, RAM_RS28645, RAM_RS37590, RAM_RS41425, RAM_RS46485, fabI, RAM_RS10585, RAM_RS17600, RAM_RS20325